Transport, Inner Membrane in an organism or community that the file does not name (part 1 of 2)
Subsystem of SRR9220275.asm1 (Gibbons-Lab/2021_microbiome_course_data), a genome-scale metabolic model of an organism or community that the file does not name. It holds 179 reactions and 138 genes.
The model file names no subsystems; reactions are grouped by the subsystem or pathway that their identifiers have in BiGG, VMH, KEGG or MetaCyc, so a group may be only a fragment of its pathway.

reaction | equation | compartment | EC | gene rule | PMID
12DGR140tipp: 1,2 diacylglycerol transport via flipping (periplasm to cytoplasm, n-C14:0) | 1,2-Diacyl-sn-glycerol (ditetradecanoyl, n-C14:0) [periplasm] => 1,2-Diacyl-sn-glycerol (ditetradecanoyl, n-C14:0) [cytosol] | several | - | - | -
12DGR141tipp: 1,2 diacylglycerol transport via flipping (periplasm to cytoplasm, n-C14:1) | 1,2-Diacyl-sn-glycerol (ditetradec-7-enoyl, n-C14:1) [periplasm] => 1,2-Diacyl-sn-glycerol (ditetradec-7-enoyl, n-C14:1) [cytosol] | several | - | - | -
12DGR160tipp: 1,2 diacylglycerol transport via flipping (periplasm to cytoplasm, n-C16:0) | 1,2-Diacyl-sn-glycerol (dihexadecanoyl, n-C16:0) [periplasm] => 1,2-Diacyl-sn-glycerol (dihexadecanoyl, n-C16:0) [cytosol] | several | - | - | -
12DGR161tipp: 1,2 diacylglycerol transport via flipping (periplasm to cytoplasm, n-C16:1) | 1,2-Diacyl-sn-glycerol (dihexadec-9-enoyl, n-C16:1) [periplasm] => 1,2-Diacyl-sn-glycerol (dihexadec-9-enoyl, n-C16:1) [cytosol] | several | - | - | -
12DGR180tipp: 1,2 diacylglycerol transport via flipping (periplasm to cytoplasm, n-C18:0) | 1,2-Diacyl-sn-glycerol (dioctadecanoyl, n-C18:0) [periplasm] => 1,2-Diacyl-sn-glycerol (dioctadecanoyl, n-C18:0) [cytosol] | several | - | - | -
12DGR181tipp: 1,2 diacylglycerol transport via flipping (periplasm to cytoplasm, n-C18:1) | 1,2-Diacyl-sn-glycerol (dioctadec-11-enoyl, n-C18:1) [periplasm] => 1,2-Diacyl-sn-glycerol (dioctadec-11-enoyl, n-C18:1) [cytosol] | several | - | - | -
25DKGLCNt2rpp: 2 5 diketo D gluconate transport via proton symport  reversible  periplasm | 2,5-diketo-D-gluconate [periplasm] + H+ [periplasm] => 2,5-diketo-D-gluconate [cytosol] + H+ [cytosol] | several | - | - | -
2AGPA141tipp: 2-Acyl-sn-glycero-3-phosphatidate (n-C14:1) transporter via facilitated diffusion (periplasm) | 2-tetradec-7-enoyl-sn-glycerol 3-phosphate [periplasm] => 2-tetradec-7-enoyl-sn-glycerol 3-phosphate [cytosol] | several | - | - | -
2AGPA161tipp: 2-Acyl-sn-glycero-3-phosphatidate (n-C16:1) transporter via facilitated diffusion (periplasm) | 2-hexadec-9-enoyl-sn-glycerol 3-phosphate [periplasm] => 2-hexadec-9-enoyl-sn-glycerol 3-phosphate [cytosol] | several | - | - | -
2AGPE120tipp: 2-Acyl-sn-glycero-3-phosphoethanolamine (n-C12:0) transporter via facilitated diffusion (periplasm) | 2-Acyl-sn-glycero-3-phosphoethanolamine (n-C12:0) [periplasm] => 2-Acyl-sn-glycero-3-phosphoethanolamine (n-C12:0) [cytosol] | several | - | - | -
2AGPE140tipp: 2-Acyl-sn-glycero-3-phosphoethanolamine (n-C14:0) transporter via facilitated diffusion (periplasm) | 2-Acyl-sn-glycero-3-phosphoethanolamine (n-C14:0) [periplasm] => 2-Acyl-sn-glycero-3-phosphoethanolamine (n-C14:0) [cytosol] | several | - | - | -
2AGPE161tipp: 2-Acyl-sn-glycero-3-phosphoethanolamine (n-C16:1) transporter via facilitated diffusion (periplasm) | 2-Acyl-sn-glycero-3-phosphoethanolamine (n-C16:1) [periplasm] => 2-Acyl-sn-glycero-3-phosphoethanolamine (n-C16:1) [cytosol] | several | - | - | -
2AGPE180tipp: 2-Acyl-sn-glycero-3-phosphoethanolamine (n-C18:0) transporter via facilitated diffusion (periplasm) | 2-Acyl-sn-glycero-3-phosphoethanolamine (n-C18:0) [periplasm] => 2-Acyl-sn-glycero-3-phosphoethanolamine (n-C18:0) [cytosol] | several | - | - | -
2AGPE181tipp: 2-Acyl-sn-glycero-3-phosphoethanolamine (n-C18:1) transporter via facilitated diffusion (periplasm) | 2-Acyl-sn-glycero-3-phosphoethanolamine (n-C18:1) [periplasm] => 2-Acyl-sn-glycero-3-phosphoethanolamine (n-C18:1) [cytosol] | several | - | - | -
3OXOADPt_pp: 3OXOADPt LPAREN pp RPAREN | 3-Oxoadipate [periplasm] + H+ [periplasm] => 3-Oxoadipate [cytosol] + H+ [cytosol] | several | - | - | -
ACGAptspp: N-Acetyl-D-glucosamine transport via PEP:Pyr PTS  (periplasm) | N-Acetyl-D-glucosamine [periplasm] + Phosphoenolpyruvate [cytosol] => N-Acetyl-D-glucosamine 6-phosphate [cytosol] + Pyruvate [cytosol] | several | - | (k141_18_58 and k141_39_127) or (k141_26_265 and k141_39_127) or (k141_18_58 and k141_39_126 and k141_39_127) or (k141_26_265 and k141_39_126 and k141_39_127) | -
ACMANAptspp: N-acetyl-D-mannosamine transport via PTS  (periplasm) | N-Acetyl-D-mannosamine [periplasm] + Phosphoenolpyruvate [cytosol] => N-Acetyl-D-mannosamine 6-phosphate [cytosol] + Pyruvate [cytosol] | several | - | (k141_39_127 and k141_39_240 and k141_39_241 and k141_39_242) or (k141_39_126 and k141_39_127 and k141_39_240 and k141_39_241 and k141_39_242) | -
ACMUMptspp: N-acetylmuramate transport via PEP:Pyr PTS (periplasm) | N-Acetylmuramate [periplasm] + Phosphoenolpyruvate [cytosol] => N-acetylmuramate 6-phosphate [cytosol] + Pyruvate [cytosol] | several | - | (k141_39_126 and k141_39_127) or (k141_26_115 and k141_39_126 and k141_39_127) | -
ADEt2rpp: Adenine transport via proton symport (reversible) (periplasm) | Adenine [periplasm] + H+ [periplasm] => Adenine [cytosol] + H+ [cytosol] | several | - | k141_54_7 or k141_70_74 | -
ADNt2pp: Adenosine transport in via proton symport (periplasm) | Adenosine [periplasm] + H+ [periplasm] => Adenosine [cytosol] + H+ [cytosol] | several | - | k141_83_151 | -
AEPabcpp: AEP transport via ABC system periplasm | 2-Aminoethylphosphonate [periplasm] + ATP [cytosol] + H2O [cytosol] => 2-Aminoethylphosphonate [cytosol] + ADP [cytosol] + H+ [cytosol] + Phosphate [cytosol] | several | - | k141_26_126 or k141_26_174 or k141_51_6 | -
ALAALAabcpp: D-alanyl-D-alanine (DalaDala) transport via ABC system (periplasm) | D-Alanyl-D-alanine [periplasm] + ATP [cytosol] + H2O [cytosol] => ADP [cytosol] + D-Alanyl-D-alanine [cytosol] + H+ [cytosol] + Phosphate [cytosol] | several | - | k141_39_175 or (k141_38_13 and k141_38_14) or (k141_38_13 and k141_38_14 and k141_42_46 and k141_42_47) or (k141_38_13 and k141_42_45 and k141_42_46 and k141_42_47) or (k141_38_13 and k141_38_14 and k141_42_46 and k141_42_47 and k141_42_49) | -
ARBTptspp: Arbutin transport via PEP:Pyr PTS (periplasm) | Arbutin [periplasm] + Phosphoenolpyruvate [cytosol] => Arbutin 6-phosphate [cytosol] + Pyruvate [cytosol] | several | - | (k141_23_22 and k141_39_126 and k141_39_127) or (k141_26_165 and k141_39_126 and k141_39_127) | -
ARBabcpp: L-arabinose transport via ABC system (periplasm) | L-Arabinose [periplasm] + ATP [cytosol] + H2O [cytosol] => ADP [cytosol] + L-Arabinose [cytosol] + H+ [cytosol] + Phosphate [cytosol] | several | 3.6.3.17 | (k141_34_5 and k141_34_6) or (k141_34_5 and k141_4_12) or (k141_34_6 and k141_4_11) | -
ARGabcpp: L-arginine transport via ABC system (periplasm) | L-Arginine [periplasm] + ATP [cytosol] + H2O [cytosol] => ADP [cytosol] + L-Arginine [cytosol] + H+ [cytosol] + Phosphate [cytosol] | several | 3.6.3.21 | k141_42_59 or k141_66_89 or (k141_42_59 and k141_45_46) or (k141_42_59 and k141_82_21) or (k141_45_46 and k141_45_47) or (k141_66_89 and k141_82_23) or (k141_39_106 and k141_42_59 and k141_82_21) or (k141_66_88 and k141_66_89 and k141_82_21) or (k141_39_105 and k141_39_106 and k141_42_57 and k141_83_46) or (k141_39_106 and k141_42_59 and k141_82_21 and k141_83_46) | -
ARGORNt7pp: Arginine/ornithine antiporter (periplasm) | L-Arginine [periplasm] + Ornithine [cytosol] <=> L-Arginine [cytosol] + Ornithine [periplasm] | several | - | k141_26_113 | -
ORNabcpp: Ornithine transport via ABC system (periplasm) | ATP [cytosol] + H2O [cytosol] + Ornithine [periplasm] => ADP [cytosol] + H+ [cytosol] + Ornithine [cytosol] + Phosphate [cytosol] | several | 3.6.3.21 | k141_66_89 or (k141_66_89 and k141_82_23) or (k141_39_105 and k141_42_59 and k141_66_89) or (k141_66_88 and k141_66_89 and k141_82_21) | -
ARGt2pp: L lysine transport in via proton symport  periplasm | L-Arginine [periplasm] + H+ [periplasm] => L-Arginine [cytosol] + H+ [cytosol] | several | - | k141_42_98 | -
ASPabcpp: L-aspartate transport via ABC system (periplasm) | L-Aspartate [periplasm] + ATP [cytosol] + H2O [cytosol] => ADP [cytosol] + L-Aspartate [cytosol] + H+ [cytosol] + Phosphate [cytosol] | several | 3.6.3.21 | (k141_42_59 and k141_45_46) or (k141_82_20 and k141_82_22) or (k141_82_20 and k141_82_23) or (k141_82_20 and k141_82_22 and k141_82_23) | -
ASPtpp: L-aspartate uptake via facillitated diffusion | L-Aspartate [periplasm] <=> L-Aspartate [cytosol] | several | - | k141_39_258 | -
BALAt2pp: Beta-alanine transport in via proton symport (periplasm) | Beta-Alanine [periplasm] + H+ [periplasm] => Beta-Alanine [cytosol] + H+ [cytosol] | several | - | k141_42_116 | -
CA2abcpp: Calcium transport via ABC system (periplasm) | ATP [cytosol] + Calcium [periplasm] + H2O [cytosol] => ADP [cytosol] + Calcium [cytosol] + H+ [cytosol] + Phosphate [cytosol] | several | 3.6.3.8 | k141_26_144 or k141_66_47 or k141_70_87 | -
CELBpts: Cellobiose transport via PEPPyr PTS | Cellobiose [extracellular space] + Phosphoenolpyruvate [cytosol] => 6-Phospho-beta-D-glucosyl-(1,4)-D-glucose [cytosol] + Pyruvate [cytosol] | several | - | (k141_39_126 and k141_39_127) or (k141_25_49 and k141_39_126 and k141_39_200) or (k141_26_165 and k141_39_126 and k141_39_127) or (k141_39_126 and k141_39_127 and k141_83_32) or (k141_25_49 and k141_39_126 and k141_39_127 and k141_39_200 and k141_83_32) or (k141_26_198 and k141_39_126 and k141_39_127 and k141_39_200 and k141_54_32) or (k141_39_126 and k141_39_127 and k141_39_198 and k141_39_199 and k141_39_200) or (k141_39_126 and k141_39_127 and k141_39_200 and k141_45_43 and k141_79_28) | -
CGLYabcpp: L-Cysteinylglycine (Cys-Gly) transport via ABC system (periplasm) | ATP [cytosol] + Cys Gly [periplasm] + H2O [cytosol] => ADP [cytosol] + Cys Gly [cytosol] + H+ [cytosol] + Phosphate [cytosol] | several | - | (k141_38_13 and k141_38_14) or (k141_38_13 and k141_38_14 and k141_42_46 and k141_42_47) or (k141_38_13 and k141_42_45 and k141_42_46 and k141_42_47) or (k141_38_13 and k141_38_14 and k141_42_46 and k141_42_47 and k141_42_49) | -
CHLabcpp: Choline transport via ABC system (periplasm) | ATP [cytosol] + Choline [periplasm] + H2O [cytosol] => ADP [cytosol] + Choline [cytosol] + H+ [cytosol] + Phosphate [cytosol] | several | - | (k141_24_144 and k141_24_145) or (k141_66_49 and k141_66_50) or (k141_66_49 and k141_69_8) | -
CHTBSptspp: Chitobiose transport via PEP:Pyr PTS (periplasm) | N,N'-diacetylchitobiose [periplasm] + Phosphoenolpyruvate [cytosol] => Diacetylchitobiose-6-phosphate [cytosol] + Pyruvate [cytosol] | several | - | k141_39_126 or (k141_39_126 and k141_39_127 and k141_39_198 and k141_39_199 and k141_39_200) | -
CITt4pp: Citrate transport via sodium symport periplasm | Citrate [periplasm] + 2 Sodium [periplasm] => Citrate [cytosol] + 2 Sodium [cytosol] | several | - | k141_26_44 | -
CITt_kt: Citrate proton symport periplasm | Citrate [periplasm] + H+ [periplasm] => Citrate [cytosol] + H+ [cytosol] | several | - | k141_51_29 | -
CO2tpp: CO2 transporter via diffusion (periplasm) | CO2 [periplasm] <=> CO2 [cytosol] | several | - | none (spontaneous) | -
CTBTabcpp: Crotonobetaine transport via ABC system (periplasm) | ATP [cytosol] + Crotonobetaine [periplasm] + H2O [cytosol] => ADP [cytosol] + Crotonobetaine [cytosol] + H+ [cytosol] + Phosphate [cytosol] | several | - | k141_24_144 and k141_24_145 | -
CTBTt2rpp: Cronobetaine outward transport (H+ antiport) | Crotonobetaine [periplasm] + H+ [periplasm] <=> Crotonobetaine [cytosol] + H+ [cytosol] | several | - | k141_26_169 | -
CUabcpp: Copper transport via ABC system (periplasm) | ATP [cytosol] + Copper [periplasm] + H2O [cytosol] => ADP [cytosol] + Copper [cytosol] + H+ [cytosol] + Phosphate [cytosol] | several | 3.6.3.4 | k141_62_20 or (k141_34_66 and k141_34_67) | -
CYTDt2pp: Cytidine transport in via proton symport (periplasm) | Cytidine [periplasm] + H+ [periplasm] => Cytidine [cytosol] + H+ [cytosol] | several | - | k141_83_151 | -
DADNt2pp: Deoxyadenosine transport in via proton symport (periplasm) | Deoxyadenosine [periplasm] + H+ [periplasm] => Deoxyadenosine [cytosol] + H+ [cytosol] | several | - | k141_83_151 | -
DALAabcpp: D-alanine transport via ABC peptide transporter | D-Alanine [periplasm] + ATP [cytosol] + H2O [cytosol] => ADP [cytosol] + D-Alanine [cytosol] + H+ [cytosol] + Phosphate [cytosol] | several | - | k141_80_8 | -
DALAt2pp: D-alanine transport in via proton symport (periplasm) | D-Alanine [periplasm] + H+ [periplasm] => D-Alanine [cytosol] + H+ [cytosol] | several | - | k141_42_116 | -
DCYTt2pp: Deoxycytidine transport in via proton symport (periplasm) | Deoxycytidine [periplasm] + H+ [periplasm] => Deoxycytidine [cytosol] + H+ [cytosol] | several | - | k141_83_151 | -
DSERt2pp: D-serine transport in via proton symport (periplasm) | H+ [periplasm] + D-Serine [periplasm] => H+ [cytosol] + D-Serine [cytosol] | several | - | k141_42_116 | -
DURIt2pp: Deoxyuridine transport in via proton symport (periplasm) | Deoxyuridine [periplasm] + H+ [periplasm] => Deoxyuridine [cytosol] + H+ [cytosol] | several | - | k141_83_151 | -
ETHAt2pp: Ethanolamine transport in via proton symport | Ethanolamine [periplasm] + H+ [periplasm] => Ethanolamine [cytosol] + H+ [cytosol] | several | - | k141_26_178 or k141_42_98 | -
FEENTER2tpp: Enterochelin transport2 via ABC system periplasm | ATP [cytosol] + Enterochelin [cytosol] + H2O [cytosol] => ADP [cytosol] + Enterochelin [periplasm] + H+ [cytosol] + Phosphate [cytosol] | several | - | k141_23_27 or k141_23_28 | -
FOAMtrpp: Formamide transport | Formamide [cytosol] <=> Formamide [periplasm] | several | - | - | -
FRUpts2pp: Fructose transport via PEP:Pyr PTS (f6p generating) (periplasm) | D-Fructose [periplasm] + Phosphoenolpyruvate [cytosol] => D-Fructose 6-phosphate [cytosol] + Pyruvate [cytosol] | several | - | (k141_39_127 and k141_39_240 and k141_39_241 and k141_39_242) or (k141_39_126 and k141_39_127 and k141_39_240 and k141_39_241 and k141_39_242) | -
FRUptspp: D-fructose transport via PEP:Pyr PTS (periplasm) | D-Fructose [periplasm] + Phosphoenolpyruvate [cytosol] => D-Fructose 1-phosphate [cytosol] + Pyruvate [cytosol] | several | - | (k141_39_126 and k141_45_72) or (k141_39_127 and k141_45_72 and k141_64_10) or (k141_39_126 and k141_39_127 and k141_45_72 and k141_64_10) | -
FUMt1pp: Fumarate transport via diffusion in (periplasm) | Fumarate [periplasm] <=> Fumarate [cytosol] | several | - | k141_39_258 | -
G3PCabcpp: Sn-glycerol-3-phosphocholine transport via ABC system (periplasm) | ATP [cytosol] + Sn-Glycero-3-phosphocholine [periplasm] + H2O [cytosol] => ADP [cytosol] + Sn-Glycero-3-phosphocholine [cytosol] + H+ [cytosol] + Phosphate [cytosol] | several | - | (k141_24_182 and k141_26_261 and k141_42_32) or (k141_24_182 and k141_42_32 and k141_79_171) or (k141_24_182 and k141_42_32 and k141_79_8) | -
G3PEabcpp: Sn-glycerol-3-phosphoethanolamine transport via ABC system (periplasm) | ATP [cytosol] + Sn-Glycero-3-phosphoethanolamine [periplasm] + H2O [cytosol] => ADP [cytosol] + Sn-Glycero-3-phosphoethanolamine [cytosol] + H+ [cytosol] + Phosphate [cytosol] | several | - | (k141_24_182 and k141_26_261 and k141_42_32) or (k141_24_182 and k141_42_32 and k141_79_171) or (k141_24_182 and k141_42_32 and k141_79_8) | -
G3PGabcpp: Sn-glycerol-3-phosphoglycerol transport via ABC system (periplasm) | ATP [cytosol] + Glycerophosphoglycerol [periplasm] + H2O [cytosol] => ADP [cytosol] + Glycerophosphoglycerol [cytosol] + H+ [cytosol] + Phosphate [cytosol] | several | - | (k141_24_182 and k141_26_261 and k141_42_32) or (k141_24_182 and k141_42_32 and k141_79_171) or (k141_24_182 and k141_42_32 and k141_79_8) | -
G3PIabcpp: Sn-glycerol-3-phosphoethanolamine transport via ABC system (periplasm) | ATP [cytosol] + Sn-Glycero-3-phospho-1-inositol [periplasm] + H2O [cytosol] => ADP [cytosol] + Sn-Glycero-3-phospho-1-inositol [cytosol] + H+ [cytosol] + Phosphate [cytosol] | several | - | (k141_24_182 and k141_26_261 and k141_42_32) or (k141_24_182 and k141_42_32 and k141_79_171) or (k141_24_182 and k141_42_32 and k141_79_8) | -
G3PSabcpp: Sn-glycerol-3-phosphoserine transport via ABC system (periplasm) | ATP [cytosol] + Glycerophosphoserine [periplasm] + H2O [cytosol] => ADP [cytosol] + Glycerophosphoserine [cytosol] + H+ [cytosol] + Phosphate [cytosol] | several | - | (k141_24_182 and k141_26_261 and k141_42_32) or (k141_24_182 and k141_42_32 and k141_79_171) or (k141_24_182 and k141_42_32 and k141_79_8) | -
GALURt2rpp: D-galacturonate transport via proton symport, reversible (periplasm) | D-Galacturonate [periplasm] + H+ [periplasm] => D-Galacturonate [cytosol] + H+ [cytosol] | several | - | k141_66_38 and k141_66_40 | -
GALabcpp: D-galactose transport via ABC system (periplasm) | ATP [cytosol] + D-Galactose [periplasm] + H2O [cytosol] => ADP [cytosol] + D-Galactose [cytosol] + H+ [cytosol] + Phosphate [cytosol] | several | 3.6.3.17 | k141_4_12 or (k141_4_11 and k141_4_12) or (k141_4_12 and k141_75_14 and k141_80_5) or (k141_15_32 and k141_34_6 and k141_4_12 and k141_80_5) or (k141_15_32 and k141_4_12 and k141_75_14 and k141_80_5) or (k141_34_6 and k141_39_175 and k141_4_12 and k141_80_5) | -
GAMptspp: D-glucosamine transport via PEP:Pyr PTS (periplasm) | D-Glucosamine [periplasm] + Phosphoenolpyruvate [cytosol] => D-Glucosamine 6-phosphate [cytosol] + Pyruvate [cytosol] | several | - | (k141_39_127 and k141_39_240 and k141_39_241 and k141_39_242) or (k141_39_126 and k141_39_127 and k141_39_240 and k141_39_241 and k141_39_242) | -
GLCURt2rpp: D-glucuronate transport via proton symport, reversible (periplasm) | D-Glucuronate [periplasm] + H+ [periplasm] => D-Glucuronate [cytosol] + H+ [cytosol] | several | - | k141_66_38 and k141_66_40 | -
GLCabcpp: D-glucose transport via ABC system (periplasm) | ATP [cytosol] + D-Glucose [periplasm] + H2O [cytosol] => ADP [cytosol] + D-Glucose [cytosol] + H+ [cytosol] + Phosphate [cytosol] | several | 3.6.3.17 | k141_4_12 or (k141_24_182 and k141_42_32) or (k141_4_11 and k141_4_12) | -
GLCptspp: D-glucose transport via PEP:Pyr PTS (periplasm) | D-Glucose [periplasm] + Phosphoenolpyruvate [cytosol] => D-Glucose 6-phosphate [cytosol] + Pyruvate [cytosol] | several | - | k141_39_127 or (k141_26_265 and k141_39_127) or (k141_39_126 and k141_39_127) or (k141_18_58 and k141_39_126 and k141_39_127) or (k141_26_265 and k141_39_126 and k141_39_127) or (k141_39_127 and k141_39_240 and k141_39_241 and k141_39_242) or (k141_39_126 and k141_39_127 and k141_39_240 and k141_39_241 and k141_39_242) | -
GLNabcpp: L-glutamine transport via ABC system (periplasm) | ATP [cytosol] + L-Glutamine [periplasm] + H2O [cytosol] => ADP [cytosol] + L-Glutamine [cytosol] + H+ [cytosol] + Phosphate [cytosol] | several | 3.6.3.21 | (k141_45_46 and k141_45_47) or (k141_45_46 and k141_45_47 and k141_66_88) | -
GLUabcpp: L-glutamate transport via ABC system (periplasm) | ATP [cytosol] + L-Glutamate [periplasm] + H2O [cytosol] => ADP [cytosol] + L-Glutamate [cytosol] + H+ [cytosol] + Phosphate [cytosol] | several | 3.6.3.21 | (k141_42_59 and k141_45_46) or (k141_82_20 and k141_82_22) or (k141_82_20 and k141_82_23) or (k141_82_20 and k141_82_22 and k141_82_23) | -
GLUABUTt7pp: 4-aminobutyrate/glutamate antiport (periplasm) | 4-Aminobutanoate [cytosol] + L-Glutamate [periplasm] <=> 4-Aminobutanoate [periplasm] + L-Glutamate [cytosol] | several | - | - | -
ABUTt2pp: 4-aminobutyrate transport in via proton symport (periplasm) | 4-Aminobutanoate [periplasm] + H+ [periplasm] => 4-Aminobutanoate [cytosol] + H+ [cytosol] | several | - | k141_26_129 | -
GLUt2rpp: L-glutamate transport via proton symport, reversible (periplasm) | L-Glutamate [periplasm] + H+ [periplasm] => L-Glutamate [cytosol] + H+ [cytosol] | several | - | k141_66_38 and k141_82_21 | -
GLUt4pp: Na+/glutamate symport (periplasm) | L-Glutamate [periplasm] + Sodium [periplasm] => L-Glutamate [cytosol] + Sodium [cytosol] | several | - | k141_66_38 and k141_82_21 | -
GLYC2Pabcpp: Sn-Glycerol 2-phosphate transport via ABC system (periplasm) | ATP [cytosol] + Glycerol 2-phosphate [periplasm] + H2O [cytosol] => ADP [cytosol] + Glycerol 2-phosphate [cytosol] + H+ [cytosol] + Phosphate [cytosol] | several | - | k141_24_182 and k141_42_32 and k141_79_8 | -
GLYC3Pabcpp: Sn-Glycerol 3-phosphate transport via ABC system (periplasm) | ATP [cytosol] + Glycerol 3-phosphate [periplasm] + H2O [cytosol] => ADP [cytosol] + Glycerol 3-phosphate [cytosol] + H+ [cytosol] + Phosphate [cytosol] | several | 3.6.3.20 | (k141_24_182 and k141_26_261 and k141_42_32) or (k141_24_182 and k141_42_32 and k141_79_171) or (k141_24_182 and k141_42_32 and k141_79_8) | -
GLYCtpp: Glycerol transport via channel (periplasm) | Glycerol [cytosol] <=> Glycerol [periplasm] | several | - | k141_18_76 or k141_83_74 (can also be spontaneous) | -
GUAt2pp: Guanine transport in via proton symport (periplasm) | Guanine [periplasm] + H+ [periplasm] => Guanine [cytosol] + H+ [cytosol] | several | - | k141_54_7 or k141_70_74 | -
GUAtpp: Guanine transport via diffusion (periplasm) | Guanine [periplasm] <=> Guanine [cytosol] | several | - | k141_54_7 or k141_70_74 | -
H2Otpp: H2O transport via diffusion (periplasm) | H2O [periplasm] <=> H2O [cytosol] | several | - | k141_66_115 (can also be spontaneous) | -
HG2tppi: Mercury  Hg2  transport via diffusion  periplasm to cytoplasm | Mercury charged 2 [periplasm] => Mercury charged 2 [cytosol] | several | - | - | -
HISabcpp: L-histidine transport via ABC system (periplasm) | ATP [cytosol] + H2O [cytosol] + L-Histidine [periplasm] => ADP [cytosol] + H+ [cytosol] + L-Histidine [cytosol] + Phosphate [cytosol] | several | 3.6.3.21 | k141_26_19 or k141_66_89 or (k141_42_59 and k141_45_46) or (k141_66_89 and k141_82_23) | -
HISt2rpp: L-histidine reversible transport via proton symport (periplasm) | H+ [periplasm] + L-Histidine [periplasm] => H+ [cytosol] + L-Histidine [cytosol] | several | - | k141_26_129 or k141_42_116 | -
HKtpp: H+/K+ gastric/non-gastric P-ATPase and ABC ATPase (periplasm) | ATP [cytosol] + H2O [cytosol] + Potassium [periplasm] => ADP [cytosol] + H+ [periplasm] + Potassium [cytosol] + Phosphate [cytosol] | several | 3.6.3.10, 3.6.3.12 | k141_81_76 and k141_81_77 | -
HXANt2pp: Hypoxanthine transport in via proton symport (periplasm) | H+ [periplasm] + Hypoxanthine [periplasm] => H+ [cytosol] + Hypoxanthine [cytosol] | several | - | k141_54_7 | -
HYXNtpp: Hypoxanthine transport (periplasm) | Hypoxanthine [periplasm] <=> Hypoxanthine [cytosol] | several | - | k141_54_7 | -
ICITt_kt: Isocitrate transport in via proton symport | H+ [periplasm] + Isocitrate [periplasm] => H+ [cytosol] + Isocitrate [cytosol] | several | - | k141_51_29 | -
INSt2pp: Inosine transport in via proton symport (periplasm) | H+ [periplasm] + Inosine [periplasm] => H+ [cytosol] + Inosine [cytosol] | several | - | k141_83_151 | -
LYSabcpp: L-lysine transport via ABC system (periplasm) | ATP [cytosol] + H2O [cytosol] + L-Lysine [periplasm] => ADP [cytosol] + H+ [cytosol] + L-Lysine [cytosol] + Phosphate [cytosol] | several | 3.6.3.21 | k141_66_89 or (k141_45_46 and k141_45_47) or (k141_45_46 and k141_66_88) or (k141_66_89 and k141_82_23) or (k141_39_105 and k141_42_59 and k141_66_89) or (k141_66_88 and k141_66_89 and k141_82_21) | -
MALTHXabcpp: Maltohexaose transport via ABC system (periplasm) | ATP [cytosol] + H2O [cytosol] + Maltohexaose [periplasm] => ADP [cytosol] + H+ [cytosol] + Maltohexaose [cytosol] + Phosphate [cytosol] | several | - | (k141_42_32 and k141_83_140) or (k141_24_182 and k141_42_32 and k141_83_140) | -
MALTabcpp: Maltose transport via ABC system (periplasm) | ATP [cytosol] + H2O [cytosol] + Maltose [periplasm] => ADP [cytosol] + H+ [cytosol] + Maltose [cytosol] + Phosphate [cytosol] | several | 3.6.3.19 | (k141_42_32 and k141_83_140) or (k141_24_182 and k141_42_32 and k141_83_140) | -
MALTptspp: Maltose transport via PEP:Pyr PTS (periplasm) | Maltose [periplasm] + Phosphoenolpyruvate [cytosol] => Maltose 6'-phosphate [cytosol] + Pyruvate [cytosol] | several | - | k141_39_127 or (k141_39_126 and k141_39_127) or (k141_26_265 and k141_39_126 and k141_39_127) | -
MALt2_2pp: Malate transport via proton symport (2 H) (periplasm) | 2 H+ [periplasm] + L-Malate [periplasm] => 2 H+ [cytosol] + L-Malate [cytosol] | several | - | k141_45_124 | -
MANGLYCptspp: 2-O-alpha-mannosyl-D-glycerate transport via PEP:Pyr PTS (periplasm) | 2(alpha-D-Mannosyl)-D-glycerate [periplasm] + Phosphoenolpyruvate [cytosol] => 2(alpha-D-Mannosyl-6-phosphate)-D-glycerate [cytosol] + Pyruvate [cytosol] | several | - | k141_39_126 and k141_39_127 and k141_45_72 | -